Organism: Prevotella copri
Category: Metabolite Pathway / Metabolic
Propagated by homology from SMP0000991

Summary
The biosynthesis of isoprenoids starts with a D-glyceraldehyde 3-phosphate interacting with a hydrogen ion through a 1-deoxyxylulose-5-phosphate synthase resulting in a carbon dioxide and 1-Deoxy-D-xylulose. The latter compound then interacts with a hydrogen ion through a NADPH driven 1-deoxy-D-xylulose 5-phosphate reductoisomerase resulting in a NADP and a 2-C-methyl-D-erythritol 4-phosphate. The latter compound then interacts with a cytidine triphosphate and a hydrogen ion through a 4-diphosphocytidyl-2C-methyl-D-erythritol synthase resulting in a pyrophosphate and a 4-(cytidine 5'-diphospho)-2-C-methyl-D-erythritol. The latter compound is then phosphorylated through an ATP driven 4-diphosphocytidyl-2-C-methylerythritol kinase resulting in a release of an ADP, a hydrogen ion and a 2-phospho-4-(cytidine 5'-diphospho)-2-C-methyl-D-erythritol. The latter compound then interacts with a 2C-methyl-D-erythritol 2,4-cyclodiphosphate synthase resulting in the release of a 2-C-methyl-D-erythritol-2,4-cyclodiphosphate resulting in the release of a cytidine monophosphate and 2-C-methyl-D-erythritol-2,4-cyclodiphosphate. The latter compound then interacts with a reduced flavodoxin through a 1-hydroxy-2-methyl-2-(E)-butenyl 4-diphosphate synthase resulting in the release of a water molecule, a hydrogen ion, an oxidized flavodoxin and a 1-hydroxy-2-methyl-2-(E)-butenyl 4-diphosphate. The compound 1-hydroxy-2-methyl-2-(E)-butenyl 4-diphosphate can interact with an NADPH,a hydrogen ion through a 1-hydroxy-2-methyl-2-(E)-butenyl 4-diphosphate reductase resulting in a NADP, a water molecule and either a Dimethylallylpyrophosphate or a Isopentenyl pyrophosphate. These two last compounds can be are isomers that can be produced through a isopentenyl diphosphate isomerase. Dimethylallylpyrophosphate interacts with the isopentenyl pyrophosphate through a geranyl diphosphate synthase / farnesyl diphosphate synthase resulting in a pyrophosphate and a geranyl--PP. The latter compound interacts with a Isopentenyl pyrophosphate through a geranyl diphosphate synthase / farnesyl diphosphate synthase resulting in the release of a pyrophosphate and a farnesyl pyrophosphate. The latter compound interacts with isopentenyl pyrophosphate either through a undecaprenyl diphosphate synthase resulting in a release of a pyrophosphate and a di-trans,octa-cis-undecaprenyl diphosphate or through a octaprenyl diphosphate synthase resulting in a pyrophosphate and an octaprenyl diphosphate

Pathway: Secondary Metabolites: Isoprenoid Biosynthesis (Nonmevalonate Pathway) (SMP0456106)